PHAs Metabolism in an organism or community that the file does not name
Subsystem of SRR9206184.asm1 (Gibbons-Lab/2021_microbiome_course_data), a genome-scale metabolic model of an organism or community that the file does not name. It holds 95 reactions and 3 genes.
The model file names no subsystems; reactions are grouped by the subsystem or pathway that their identifiers have in BiGG, VMH, KEGG or MetaCyc, so a group may be only a fragment of its pathway.

reaction | equation | compartment | EC | gene rule | PMID
3 Hydroxyacyl ACPCoA Transacylase | (R)-3-Hydroxyoctanoyl-[acyl-carrier protein] + CoA <=> Acyl carrier protein + (R)-Hydroxyoctanoyl-CoA | cytosol | - | - | -
3 hydroxyacyl Coa dehydratase   3R  3 hydroxyoctanoyl CoA | (R)-Hydroxyoctanoyl-CoA <=> H2O + Trans-Oct-2-enoyl-CoA | cytosol | - | k141_143_9 | -
R hydroxy acyl CoA thioesterase  C80 | (R)-Hydroxyoctanoyl-CoA + H2O => 3 hydroxyoctanoic acid + CoA + H+ | cytosol | - | - | -
R 3 Hydroxyacid Acyl CoA Synthetase  C80 | 3 hydroxyoctanoic acid + ATP + CoA => (R)-Hydroxyoctanoyl-CoA + AMP + Diphosphate | cytosol | - | k141_132_23 | -
3R  3 Hydroxyacyl CoANADP oxidoreductase | 3-Oxooctanoyl-CoA + H+ + NADPH <=> (R)-Hydroxyoctanoyl-CoA + NADP+ | cytosol | 1.1.1.36 | k141_53_25 | -
R 3 Hydroxyacid Acyl CoA Synthetase  C40 | ATP + (R)-3-Hydroxybutanoate + CoA => (R)-3-Hydroxybutyryl-CoA + AMP + Diphosphate | cytosol | - | k141_132_23 | -
3R  3 Hydroxyacyl CoANADP oxidoreductase | 3-Oxodecanoyl-CoA + H+ + NADPH <=> (R)-Hydroxydecanoyl-CoA + NADP+ | cytosol | 1.1.1.36 | k141_53_25 | -
3 hydroxyacyl Coa dehydratase   3R  3 hydroxydecanoyl CoA | (R)-Hydroxydecanoyl-CoA <=> Trans-Dec-2-enoyl-CoA + H2O | cytosol | - | k141_143_9 | -
R hydroxy acyl CoA thioesterase  C100 | (R)-Hydroxydecanoyl-CoA + H2O => 3 hydroxydecanoic acid + CoA + H+ | cytosol | - | - | -
R 3 Hydroxyacid Acyl CoA Synthetase  C100 | 3 hydroxydecanoic acid + ATP + CoA => (R)-Hydroxydecanoyl-CoA + AMP + Diphosphate | cytosol | - | k141_132_23 | -
3R  3 Hydroxyacyl CoANADP oxidoreductase | 3 oxo 4Z decenoyl CoA + H+ + NADPH <=> 3 Hydroxy 4Z decenoyl CoA + NADP+ | cytosol | - | k141_53_25 | -
3 hydroxyacyl Coa dehydratase   R  3 hydroxy  4Z  decenyl CoA | 3 Hydroxy 4Z decenoyl CoA <=> 2 trans 4 cis decadienoyl CoA + H2O | cytosol | - | k141_143_9 | -
R hydroxy phenyl acyl CoA thioesterase  C101 | 3 Hydroxy 4Z decenoyl CoA + H2O => 3 Hydroxy 4Z decenic acid + CoA + H+ | cytosol | - | - | -
R 3 Hydroxyacid Acyl CoA Synthetase  C101 | 3 Hydroxy 4Z decenic acid + ATP + CoA => 3 Hydroxy 4Z decenoyl CoA + AMP + Diphosphate | cytosol | - | k141_132_23 | -
R  Hydroxyacyl CoANADP oxidoreductase | 3-Oxododecanoyl-CoA + H+ + NADPH <=> (R)-3-Hydroxydodecanoyl-CoA + NADP+ | cytosol | - | k141_53_25 | -
3 hydroxyacyl Coa dehydratase   3R  3 hydroxydodecanoyl CoA | (R)-3-Hydroxydodecanoyl-CoA <=> Trans-Dodec-2-enoyl-CoA + H2O | cytosol | - | k141_143_9 | -
R hydroxy acyl CoA thioesterase  C120 | (R)-3-Hydroxydodecanoyl-CoA + H2O => 3 Hydroxydodecanoic acid + CoA + H+ | cytosol | - | - | -
R 3 Hydroxyacid Acyl CoA Synthetase  C120 | 3 Hydroxydodecanoic acid + ATP + CoA => (R)-3-Hydroxydodecanoyl-CoA + AMP + Diphosphate | cytosol | - | k141_132_23 | -
R  Hydroxyacyl CoANADP oxidoreductase | 3 oxo 5Z dodedecenyl CoA + H+ + NADPH <=> (R)-Hydroxydodecanoyl-5-en-CoA + NADP+ | cytosol | - | k141_53_25 | -
3 hydroxyacyl Coa dehydratase   3R  3 hydroxy  5Z  dodedecenyl CoA | (R)-Hydroxydodecanoyl-5-en-CoA <=> Trans cis dodedeca 2 5 dienoyl CoA + H2O | cytosol | - | k141_143_9 | -
R hydroxy acyl CoA thioesterase  C121 | (R)-Hydroxydodecanoyl-5-en-CoA + H2O => 3 Hydroxydodecanoic 5 en acid + CoA + H+ | cytosol | - | - | -
R 3 Hydroxyacid Acyl CoA Synthetase  C121 | 3 Hydroxydodecanoic 5 en acid + ATP + CoA => (R)-Hydroxydodecanoyl-5-en-CoA + AMP + Diphosphate | cytosol | - | k141_132_23 | -
R  Hydroxyacyl CoANADP oxidoreductase | 3 oxo 6Z dodedecenyl CoA + H+ + NADPH <=> 3 hydroxy 6Z dodedecenyl CoA + NADP+ | cytosol | - | k141_53_25 | -
3 hydroxyacyl Coa dehydratase   R  3 hydroxy  6Z  dodedecenyl CoA | 3 hydroxy 6Z dodedecenyl CoA <=> Trans cis dodedec 2 6 dienoyl CoA + H2O | cytosol | - | k141_143_9 | -
R hydroxy acyl CoA thioesterase  C121d6 | 3 hydroxy 6Z dodedecenyl CoA + H2O => 3 Hydroxydodecanoic 6 en acid + CoA + H+ | cytosol | - | - | -
R 3 Hydroxyacid Acyl CoA Synthetase  C121d6 | 3 Hydroxydodecanoic 6 en acid + ATP + CoA => 3 hydroxy 6Z dodedecenyl CoA + AMP + Diphosphate | cytosol | - | k141_132_23 | -
3R  3 Hydroxyacyl CoANADP oxidoreductase | 3-Oxotetradecanoyl-CoA + H+ + NADPH <=> (R)-3-hydroxytetradecanoyl-coa + NADP+ | cytosol | 1.1.1.36 | k141_53_25 | -
3 hydroxyacyl Coa dehydratase   3R  3 hydroxytetradecanoyl CoA | (R)-3-hydroxytetradecanoyl-coa <=> H2O + Trans-Tetradec-2-enoyl-CoA | cytosol | - | k141_143_9 | -
R hydroxy acyl CoA thioesterase  C140 | (R)-3-hydroxytetradecanoyl-coa + H2O => 3 Hydroxytetradecanoic acid + CoA + H+ | cytosol | - | - | -
R 3 Hydroxyacid Acyl CoA Synthetase  C140 | 3 Hydroxytetradecanoic acid + ATP + CoA => (R)-3-hydroxytetradecanoyl-coa + AMP + Diphosphate | cytosol | - | k141_132_23 | -
R  Hydroxyacyl CoANADP oxidoreductase | 3 oxo 5Z tetradecenyl CoA + H+ + NADPH <=> 3 hydroxy 5Z tetradecenyl CoA + NADP+ | cytosol | - | k141_53_25 | -
3 hydroxyacyl Coa dehydratase   3R  3 hydroxy  5Z  tetradecenyl CoA | 3 hydroxy 5Z tetradecenyl CoA <=> H2O + Trans cis tetradeca 2 5 dienoyl CoA | cytosol | - | k141_143_9 | -
R hydroxy acyl CoA thioesterase  C141 | 3 hydroxy 5Z tetradecenyl CoA + H2O => 3 hydroxy 5Z tetradecenic acid + CoA + H+ | cytosol | - | - | -
R 3 Hydroxyacid Acyl CoA Synthetase  C141 | 3 hydroxy 5Z tetradecenic acid + ATP + CoA => 3 hydroxy 5Z tetradecenyl CoA + AMP + Diphosphate | cytosol | - | k141_132_23 | -
R  Hydroxyacyl CoANADP oxidoreductase | 3 oxo 7Z tetradecenyl CoA + H+ + NADPH <=> (R)-3-hydroxy-cis-myristol-7-eoyl-CoA + NADP+ | cytosol | - | k141_53_25 | -
3 hydroxyacyl Coa dehydratase   3R  3 hydroxy  7Z  tetradecenyl CoA | (R)-3-hydroxy-cis-myristol-7-eoyl-CoA <=> H2O + Trans cis tetradeca 2 7 dienoyl CoA | cytosol | - | k141_143_9 | -
R hydroxy acyl CoA thioesterase  C141 | (R)-3-hydroxy-cis-myristol-7-eoyl-CoA + H2O => 3 hydroxy cis myristol 7 en + CoA + H+ | cytosol | - | - | -
R 3 Hydroxyacid Acyl CoA Synthetase  C141 | 3 hydroxy cis myristol 7 en + ATP + CoA => (R)-3-hydroxy-cis-myristol-7-eoyl-CoA + AMP + Diphosphate | cytosol | - | k141_132_23 | -
R  Hydroxyacyl CoANADP oxidoreductase | 3 oxo 5Z 8Z tetradec dienyl CoA + H+ + NADPH <=> 3 hydroxy 5Z 8Z tetradecedienyl CoA + NADP+ | cytosol | - | k141_53_25 | -
3 hydroxyacyl Coa dehydratase   3R  3 hydroxy 5Z 8Z  tetradecedienyl CoA | 3 hydroxy 5Z 8Z tetradecedienyl CoA <=> H2O + Trans cis cis tetradec 2 5 8 trienoyl CoA | cytosol | - | k141_143_9 | -
R hydroxy acyl CoA thioesterase  C142 | 3 hydroxy 5Z 8Z tetradecedienyl CoA + H2O => 3 hydroxy 5Z 8Z tetradecedienic acid + CoA + H+ | cytosol | - | - | -
R 3 Hydroxyacid Acyl CoA Synthetase  C142 | 3 hydroxy 5Z 8Z tetradecedienic acid + ATP + CoA => 3 hydroxy 5Z 8Z tetradecedienyl CoA + AMP + Diphosphate | cytosol | - | k141_132_23 | -
3R  3 Hydroxyacyl CoANADP oxidoreductase | 3-Oxohexanoyl-CoA + H+ + NADPH <=> (R)-Hydroxyhexanoyl-CoA + NADP+ | cytosol | 1.1.1.36 | k141_53_25 | -
3 hydroxyacyl Coa dehydratase   3R  3 hydroxyhexanoyl CoA | (R)-Hydroxyhexanoyl-CoA <=> H2O + Trans-Hex-2-enoyl-CoA | cytosol | - | k141_143_9 | -
R hydroxy acyl CoA thioesterase  C60 | (R)-Hydroxyhexanoyl-CoA + H2O => 3 hydroxyhexanoic acid + CoA + H+ | cytosol | - | - | -
R 3 Hydroxyacid Acyl CoA Synthetase  C60 | 3 hydroxyhexanoic acid + ATP + CoA => (R)-Hydroxyhexanoyl-CoA + AMP + Diphosphate | cytosol | - | k141_132_23 | -
3R  3 Hydroxyacyl CoANADP oxidoreductase | 3 oxoheptanoyl CoA + H+ + NADPH <=> 3 Hydroxyheptanoyl CoA + NADP+ | cytosol | - | k141_53_25 | -
3 hydroxyacyl Coa dehydratase   3R  3 hydroxyheptanoyl CoA | 3 Hydroxyheptanoyl CoA <=> H2O + Hep 2 enoyl CoA | cytosol | - | k141_143_9 | -
R hydroxy acyl CoA thioesterase  C70 | 3 Hydroxyheptanoyl CoA + H2O => 3 hydroxyheptanoic acid + CoA + H+ | cytosol | - | - | -
R 3 Hydroxyacid Acyl CoA Synthetase  C70 | 3 hydroxyheptanoic acid + ATP + CoA => 3 Hydroxyheptanoyl CoA + AMP + Diphosphate | cytosol | - | k141_132_23 | -
3R  3 Hydroxyacyl CoANADP oxidoreductase | 3 Oxononanoyl CoA + H+ + NADPH <=> 3 Hydroxynonanoyl CoA + NADP+ | cytosol | - | k141_53_25 | -
3 hydroxyacyl Coa dehydratase   3R  3 hydroxynonanoyl CoA | 3 Hydroxynonanoyl CoA <=> H2O + Nona 2 enoyl CoA | cytosol | - | k141_143_9 | -
R hydroxy acyl CoA thioesterase  C90 | 3 Hydroxynonanoyl CoA + H2O => 3 hydroxynonanoic acid + CoA + H+ | cytosol | - | - | -
R 3 Hydroxyacid Acyl CoA Synthetase  C90 | 3 hydroxynonanoic acid + ATP + CoA => 3 Hydroxynonanoyl CoA + AMP + Diphosphate | cytosol | - | k141_132_23 | -
R  Hydroxyacyl CoANADP oxidoreductase | 3 Oxophenyldecanoyl CoA + H+ + NADPH <=> 3 Hydroxyphenyldecanoyl CoA + NADP+ | cytosol | - | k141_53_25 | -
3 hydroxyacyl Coa dehydratase   3R  3 hydroxyphenyldecanoyl CoA | 3 Hydroxyphenyldecanoyl CoA <=> H2O + Phenyl deca 2 enoyl CoA | cytosol | - | k141_143_9 | -
R hydroxy phenyl acyl CoA thioesterase  Phenyl C100 | 3 Hydroxyphenyldecanoyl CoA + H2O => 3 Hydroxy 10 phenyldecanoic acid + CoA + H+ | cytosol | - | - | -
R 3 Hydroxyacid Acyl CoA Synthetase  Phenyl C100 | 3 Hydroxy 10 phenyldecanoic acid + ATP + CoA => 3 Hydroxyphenyldecanoyl CoA + AMP + Diphosphate | cytosol | - | k141_132_23 | -
R  Hydroxyacyl CoANADP oxidoreductase | 3 Oxophenylbutanoyl CoA + H+ + NADPH <=> 3 Hydroxyphenylbutanoyl CoA + NADP+ | cytosol | - | k141_53_25 | -
3 hydroxyacyl Coa dehydratase   3R  3 hydroxyphenylbutanoyl CoA | 3 Hydroxyphenylbutanoyl CoA <=> H2O + 4 Phenyl but 2 enoyl CoA | cytosol | - | k141_143_9 | -
R hydroxy phenyl acyl CoA thioesterase  Phenyl C40 | 3 Hydroxyphenylbutanoyl CoA + H2O => 3 Hydroxyphenylbutanoic acid + CoA + H+ | cytosol | - | - | -
R 3 Hydroxyacid Acyl CoA Synthetase  Phenyl C40 | 3 Hydroxyphenylbutanoic acid + ATP + CoA => 3 Hydroxyphenylbutanoyl CoA + AMP + Diphosphate | cytosol | - | k141_132_23 | -
R  Hydroxyacyl CoANADP oxidoreductase | 3 Oxophenylpentanoyl CoA + H+ + NADPH <=> 3 Hydroxyphenylpentanoyl CoA + NADP+ | cytosol | - | k141_53_25 | -
3 hydroxyacyl Coa dehydratase   3R  3 hydroxyphenylpentanoyl CoA | 3 Hydroxyphenylpentanoyl CoA <=> H2O + Phenyl pent 2 enoyl CoA | cytosol | - | k141_143_9 | -
R hydroxy phenyl acyl CoA thioesterase  Phenyl C50 | 3 Hydroxyphenylpentanoyl CoA + H2O => 3 Hydroxy 5 phenylpentanoic acic + CoA + H+ | cytosol | - | - | -
R 3 Hydroxyacid Acyl CoA Synthetase  Phenyl C50 | 3 Hydroxy 5 phenylpentanoic acic + ATP + CoA => 3 Hydroxyphenylpentanoyl CoA + AMP + Diphosphate | cytosol | - | k141_132_23 | -
R  Hydroxyacyl CoANADP oxidoreductase | 3 Oxophenylhexanoyl CoA + H+ + NADPH <=> 3 Hydroxyphenylhexanoyl CoA + NADP+ | cytosol | - | k141_53_25 | -
3 hydroxyacyl Coa dehydratase   3R  3 hydroxyphenylhexanoyl CoA | 3 Hydroxyphenylhexanoyl CoA <=> H2O + Phenyl hexa 2 enoyl CoA | cytosol | - | k141_143_9 | -
R hydroxy phenyl acyl CoA thioesterase  Phenyl C60 | 3 Hydroxyphenylhexanoyl CoA + H2O => 3 Hydroxy 6 phenylhexanoic acid + CoA + H+ | cytosol | - | - | -
R 3 Hydroxyacid Acyl CoA Synthetase  Phenyl C60 | 3 Hydroxy 6 phenylhexanoic acid + ATP + CoA => 3 Hydroxyphenylhexanoyl CoA + AMP + Diphosphate | cytosol | - | k141_132_23 | -
R  Hydroxyacyl CoANADP oxidoreductase | 3 Oxophenylheptanoyl CoA + H+ + NADPH <=> 3 Hydroxyphenylheptanoyl CoA + NADP+ | cytosol | - | k141_53_25 | -
3 hydroxyacyl Coa dehydratase   3R  3 hydroxyphenylheptanoyl CoA | 3 Hydroxyphenylheptanoyl CoA <=> H2O + Phenyl hepta 2 enoyl CoA | cytosol | - | k141_143_9 | -
R hydroxy phenyl acyl CoA thioesterase  Phenyl C70 | 3 Hydroxyphenylheptanoyl CoA + H2O => 3 Hydroxy 7 phenylheptanoic acid + CoA + H+ | cytosol | - | - | -
R 3 Hydroxyacid Acyl CoA Synthetase  Phenyl C70 | 3 Hydroxy 7 phenylheptanoic acid + ATP + CoA => 3 Hydroxyphenylheptanoyl CoA + AMP + Diphosphate | cytosol | - | k141_132_23 | -
R  Hydroxyacyl CoANADP oxidoreductase | 3 Oxophenyloctanoyl CoA + H+ + NADPH <=> 3 Hydroxyphenyloctanoyl CoA + NADP+ | cytosol | - | k141_53_25 | -
3 hydroxyacyl Coa dehydratase   3R  3 hydroxyphenyloctanoyl CoA | 3 Hydroxyphenyloctanoyl CoA <=> H2O + Phenyl octa 2 enoyl CoA | cytosol | - | k141_143_9 | -
R hydroxy phenyl acyl CoA thioesterase  Phenyl C80 | 3 Hydroxyphenyloctanoyl CoA + H2O => 3 Hydroxy 8 phenyloctanoic acid + CoA + H+ | cytosol | - | - | -
R 3 Hydroxyacid Acyl CoA Synthetase  Phenyl C80 | 3 Hydroxy 8 phenyloctanoic acid + ATP + CoA => 3 Hydroxyphenyloctanoyl CoA + AMP + Diphosphate | cytosol | - | k141_132_23 | -
R  Hydroxyacyl CoANADP oxidoreductase | 3 Oxophenylnonanoyl CoA + H+ + NADPH <=> 3 Hydroxyphenylnonanoyl CoA + NADP+ | cytosol | - | k141_53_25 | -
3 hydroxyacyl Coa dehydratase   3R  3 hydroxyphenylnonanoyl CoA | 3 Hydroxyphenylnonanoyl CoA <=> H2O + Phenyl nona 2 enoyl CoA | cytosol | - | k141_143_9 | -
R hydroxy phenyl acyl CoA thioesterase  Phenyl C90 | 3 Hydroxyphenylnonanoyl CoA + H2O => 3 Hydroxy 9 phenylnonanoic acid + CoA + H+ | cytosol | - | - | -
R 3 Hydroxyacid Acyl CoA Synthetase  Phenyl C90 | 3 Hydroxy 9 phenylnonanoic acid + ATP + CoA => 3 Hydroxyphenylnonanoyl CoA + AMP + Diphosphate | cytosol | - | k141_132_23 | -
R  Hydroxyacyl CoANADP oxidoreductase | 3 Oxo 6 acetylthiohexanoyl CoA + H+ + NADPH <=> 3 Hydroxy 6 acetylthiohexanoyl CoA + NADP+ | cytosol | - | k141_53_25 | -
3 hydroxyacyl Coa dehydratase   3R  3 hydroxy 6 acetylthiohexanoyl CoA | 3 Hydroxy 6 acetylthiohexanoyl CoA <=> 6 acetylthiohex 2 enoyl CoA + H2O | cytosol | - | k141_143_9 | -
R hydroxy acetylthio acyl CoA thioesterase  Acetylthio C60 | 3 Hydroxy 6 acetylthiohexanoyl CoA + H2O => 3 Hydroxy 6acetylthiohexanoic acid + CoA + H+ | cytosol | - | - | -
R 3 Hydroxyacid Acyl CoA Synthetase  Acetylthio C60 | 3 Hydroxy 6acetylthiohexanoic acid + ATP + CoA => 3 Hydroxy 6 acetylthiohexanoyl CoA + AMP + Diphosphate | cytosol | - | k141_132_23 | -
R 3 Hydroxyacid Acyl CoA Synthetase  C160 | 3 Hydroxyhexadecanoic acid + ATP + CoA => 3 Hydroxyhexadecanoyl CoA + AMP + Diphosphate | cytosol | - | k141_132_23 | -
3 hydroxyacyl Coa dehydratase   3R  3 hydroxyhexadecanoyl CoA | 3 Hydroxyhexadecanoyl CoA <=> H2O + Trans-Hexadec-2-enoyl-CoA | cytosol | - | k141_143_9 | -
R hydroxy acyl CoA thioesterase  C160 | 3 Hydroxyhexadecanoyl CoA + H2O => 3 Hydroxyhexadecanoic acid + CoA + H+ | cytosol | - | - | -
R 3 Hydroxyacid Acyl CoA Synthetase  C50 | 3 Hydroxypentanoic acid + ATP + CoA => 3 Hydroxpypentoyl CoA + AMP + Diphosphate | cytosol | - | k141_132_23 | -
3 hydroxyacyl Coa dehydratase   3R  3 hydroxypentanoyl CoA | 3 Hydroxpypentoyl CoA <=> H2O + Pent-2-enoyl-CoA | cytosol | - | k141_143_9 | -
R hydroxy acyl CoA thioesterase  C50 | 3 Hydroxpypentoyl CoA + H2O => 3 Hydroxypentanoic acid + CoA + H+ | cytosol | - | - | -
R 3 Hydroxyacid Acyl CoA Synthetase  Acetylthio C40 | 3 Hydroxy 4 acetylthiobutanoic acid + ATP + CoA => 3 Hydroxy 4 acetylthiobutanyl CoA + AMP + Diphosphate | cytosol | - | k141_132_23 | -
3 hydroxyacyl Coa dehydratase   3R  3 hydroxy 4 acetylthiobutanoyl CoA | 3 Hydroxy 4 acetylthiobutanyl CoA <=> 4 acetylthiobut 2 enoyl CoA + H2O | cytosol | - | k141_143_9 | -
R hydroxy acetylthio acyl CoA thioesterase  Acetylthio C40 | 3 Hydroxy 4 acetylthiobutanyl CoA + H2O => 3 Hydroxy 4 acetylthiobutanoic acid + CoA + H+ | cytosol | - | - | -

Genes: k141_132_23, k141_143_9, k141_53_25